AGORA2 Escherichia coli DEC3C: Vitamin B2 metabolism
Organism: Escherichia coli DEC3C
15 reactions and 20 genes.

- D-ribulose 5-phosphate(2-) => 3,4-dihydroxy-2-butanone 4-phosphate + Formate + proton in the cytosol. 3,4-Dihydroxy-2-butanone-4-phosphate synthase (EC 4.1.99.12), encoded by 868145.3.4263_6.peg. MetaNetX MNXR26412.
- 4-(1-D-Ribitylamino)-5-aminouracil + 3,4-dihydroxy-2-butanone 4-phosphate => 6,7-Dimethyl-8-(1-D-ribityl)lumazine + 2 Water + hydrogenphosphate in the cytosol. riboflavin synthase (EC 2.5.1.9), encoded by 868145.3.616_8.peg. MetaNetX MNXR82301.
- 2 6,7-Dimethyl-8-(1-D-ribityl)lumazine => 4-(1-D-Ribitylamino)-5-aminouracil + Riboflavin in the cytosol. riboflavin synthase (EC 2.5.1.9), encoded by 868145.3.2657_10.peg. MetaNetX MNXR84099.
- ATP + Riboflavin => ADP + FMN + proton in the cytosol. Riboflavin Kinase (EC 2.7.1.26), encoded by 868145.3.229_19_17.peg. KEGG R00549; MetaNetX MNXR103429.
- FMN + Water => hydrogenphosphate + Riboflavin in the cytosol. Acid Phosphatase (FMN) (EC 3.1.3.2), encoded by WP_000985542.1 or WP_000114286.1. MetaNetX MNXR68280.
- ATP + FMN + proton => Flavin adenine dinucleotide oxidized + Diphosphate in the cytosol. FMN Adenylyltransferase (EC 2.7.7.2), encoded by 868145.3.229_19_17.peg. Rhea 17240; KEGG R00161; MetaNetX MNXR95501.
- FMN + proton + Nicotinamide adenine dinucleotide - reduced => Reduced FMN + Nicotinamide adenine dinucleotide in the cytosol. FMN reductase (EC 1.5.1.29), encoded by WP_001028088.1 or BC35_RS19400. MetaNetX MNXR69003.
- 2,5-Diamino-6-(ribosylamino)-4-(3H)-pyrimidinone 5-phosphate + Water + proton => 5-Amino-6-(5-phosphoribosylamino)uracil + Ammonium in the cytosol. diaminohydroxyphosphoribosylaminopryrimidine deaminase (25drapp) (EC 3.5.4.26), encoded by 868145.3.615_2_5.peg.
- 5-Amino-6-(5-phosphoribosylamino)uracil + proton + Nicotinamide adenine dinucleotide phosphate - reduced => 5-Amino-6-(5-phosphoribitylamino)uracil + Nicotinamide adenine dinucleotide phosphate in the cytosol. 5-amino-6-(5-phosphoribosylamino)uracil reductase (EC 1.1.1.193), encoded by 868145.3.615_2_5.peg. MetaNetX MNXR745.
- 5-Amino-6-(5-phosphoribitylamino)uracil + Water => 4-(1-D-Ribitylamino)-5-aminouracil + hydrogenphosphate in the cytosol. pyrimidine phosphatase (EC 3.1.3.-), encoded by WP_001302045.1. MetaNetX MNXR4352.
- 4 Fe2+ + 4 proton + O2 => 4 Fe3+ + 2 Water in the cytosol. Ferroxidase (EC 1.16.3.1), encoded by BC35_RS20035. MetaNetX MNXR2250.
- GTP + 3 Water => 2,5-Diamino-6-hydroxy-4-(5-phosphoribosylamino)-pyrimidine + Formate + 2 proton + Diphosphate in the cytosol. GTP cyclohydrolase II (EC 3.5.4.25), encoded by 868145.3.2491.peg. MetaNetX MNXR2835.
- 2,5-Diamino-6-hydroxy-4-(5-phosphoribosylamino)-pyrimidine + Water + proton => 5-Amino-6-(5-phosphoribosylamino)uracil + Ammonium in the cytosol. diaminohydroxyphosphoribosylaminopyrimidine deaminase (EC 3.5.4.26), encoded by (BC35_RS22095 and BC35_RS22095) or (WP_000012247.1 or BC35_RS07185). MetaNetX MNXR82287.
- ATP + GTP => AMP + Guanosine 3-diphosphate 5-triphosphate + proton in the cytosol. GTP diphosphokinase (EC 2.7.6.5), encoded by BC35_RS07715 or BC35_RS03625 or WP_000226815.1. MetaNetX MNXR69192.
- Water + NMN => hydrogenphosphate + N-Ribosylnicotinamide in the cytosol. 5-Nucleotidase (dTMP) (EC 3.1.3.35, 3.1.3.5, 3.1.3.89), encoded by BC35_RS21775 or BC35_RS01015. MetaNetX MNXR15016.